C_acetobutylicum (DriesClose/Validation-PaRMMoSaHN): folate polyglutamylation
Organism: an organism or community that the file does not name
7 reactions and 3 genes.

reaction | equation | compartment | EC | gene rule | PMID
7,8-dihydropteroate:L-glutamate ligase (ADP-forming) | ATP + L-Glutamate + Dihydropteroate → Phosphate + H+ + ADP + Dihydrofolate | cytosol | 6.3.2.12 | BCPNCO_12275 | -
Tetrahydrofolate:L-glutamate gamma-ligase (ADP-forming) | ATP + L-Glutamate + Tetrahydrofolate → Phosphate + H+ + ADP + THF-L-glutamate | cytosol | 6.3.2.17 | BCPNCO_12275 | -
Formate:tetrahydrofolate ligase (ADP-forming) | ATP + Formate + Tetrahydrofolate → Phosphate + ADP + 10-Formyltetrahydrofolate | cytosol | 6.3.4.3 | BCPNCO_16350 | -
10-Formyltetrahydrofolate:L-glutamate ligase (ADP-forming) | ATP + L-Glutamate + 10-Formyltetrahydrofolate → Phosphate + H+ + ADP + 10-Formyl-THF-L-glutamate | cytosol | 6.3.2.12 | BCPNCO_12275 | -
10-Formyltetrahydrofolyl L-glutamate:L-glutamate gamma-ligase (ADP-forming) | ATP + L-Glutamate + 10-Formyl-THF-L-glutamate → Phosphate + H+ + ADP + 10-Formyl-THF-polyglutamate | cytosol | 6.3.2.17 | BCPNCO_12275 | -
5,10-Methylenetetrahydrofolate:glycine hydroxymethyltransferase | H2O + Glycine + 5-10-Methylenetetrahydrofolate ⇌ L-Serine + Tetrahydrofolate | cytosol | 2.1.2.1 | BCPNCO_11595 | -
5,10-methylenetetrahydromethanopterin:glycine hydroxymethyltransferase | L-Serine + H4MPT → H2O + Glycine + 5,10-Methylenetetrahydromethanopterin | cytosol | 2.1.2.1 | BCPNCO_11595 | -